Bordetella_SEED_model (SystemsBioinformatics/pub-data): Peptidoglycan biosynthesis
Organism: an organism or community that the file does not name
7 reactions and 5 genes.
The model file names no subsystems; reactions are grouped by the subsystem or pathway that their identifiers have in BiGG, VMH, KEGG or MetaCyc, so a group may be only a fragment of its pathway.

reaction | equation | compartment | EC | gene rule | PMID
UDP N acetylmuramoyl L alanyl D glutamate L lysine gamma ligase ADP forming | ATP + L-Lysine + UDP-N-acetylmuramoyl-L-alanyl-D-glutamate <-> H+ + ADP + Phosphate + UDP-N-acetylmuramoyl-L-alanyl-D-glutamyl-L-lysine | cytosol_0 | 6.3.2.7 | BP3061 | -
undecaprenyl diphosphate phosphohydrolase | H2O + Bactoprenyl diphosphate -> 2 H+ + Phosphate + Undecaprenylphosphate | cytosol_0 | 3.6.1.27 | BP1904 | -
UDPMurAcoyl L Ala D gamma Glu L Lys D Ala D Ala undecaprenyl phosphate phospho N acetylmuramoyl pentapeptide transferase | Undecaprenylphosphate + UDPMurAc(oyl-L-Ala-D-gamma-Glu-L-Lys-D-Ala-D-Ala) <-> UMP + MurAc(oyl-L-Ala-D-gamma-Glu-L-Lys-D-Ala-D-Ala)-diphospho- undecaprenol | cytosol_0 | 2.7.8.13 | BP3026 | -
UDP N acetylmuramoyl L alanyl gamma D glutamyl meso 2 6 diaminopimeloyl D alanyl D alanine undecaprenyl phosphate phospho N acetylmuramoyl pentapeptide transferase | Undecaprenylphosphate + UDP-N-acetylmuramoyl-L-alanyl-D-glutamyl-6-carboxy-L-lysyl-D-alanyl- D-alanine <-> Undecaprenyl-diphospho-N-acetylmuramoyl-L-alanyl-D-glutamyl-meso-2-6-diaminopimeloyl-D-alanyl-D-alanine + UMP | cytosol_0 | 2.7.8.13 | BP3026 | -
UDP N acetyl D glucosamine undecaprenyl diphospho N acetylmuramoyl L alanyl gamma D glutamyl meso 2 6 diaminopimeloyl D alanyl D alanine 4 beta N acetylglucosaminlytransferase | UDP-N-acetylglucosamine + Undecaprenyl-diphospho-N-acetylmuramoyl-L-alanyl-D-glutamyl-meso-2-6-diaminopimeloyl-D-alanyl-D-alanine <-> UDP + Undecaprenyl-diphospho-N-acetylmuramoyl--N-acetylglucosamine-L-ala-D-glu-meso-2-6-diaminopimeloyl-D-ala-D-ala | cytosol_0 | 2.4.1.227 | BP3023 | -
UDP N acetyl D glucosamine N acetyl alpha D muramyloyl L Ala gamma D Glu L Lys D Ala D Ala diphosphoundecaprenol 4 beta N acetylglucosaminlytransferase | UDP-N-acetylglucosamine + MurAc(oyl-L-Ala-D-gamma-Glu-L-Lys-D-Ala-D-Ala)-diphospho- undecaprenol <-> UDP + Undecaprenyl-diphospho-N-acetylmuramoyl-(N-acetylglucosamine)-L-alanyl-gamma-D-glutamyl-L-lysyl-D-alanyl-D-alanine | cytosol_0 | 2.4.1.227 | BP3023 | -
Undecaprenyl diphospho N acetylmuramoyl N acetylglucosamine L alanyl gamma D glutamyl L lysyl D alanyl D alanine ammonia ligase ADP forming | ATP + NH3 + Undecaprenyl-diphospho-N-acetylmuramoyl-(N-acetylglucosamine)-L-alanyl-gamma-D-glutamyl-L-lysyl-D-alanyl-D-alanine -> H+ + ADP + Phosphate + Undecaprenyl-diphospho-N-acetylmuramoyl-(N-acetylglucosamine)-L-alanyl-D-isoglutaminyl-L-lysyl-D-alanyl-D-alanine | cytosol_0 | 6.3.5.- | BP1596 | -

Genes: BP3023, BP3026, BP3061, BP1596, BP1904